One subsystem of AGORA2 Escherichia coli KTE73, a genome-scale metabolic model of Escherichia coli KTE73, version 2.01: 6 reactions and 9 genes.

reaction | equation | compartment | EC | gene rule | PMID
Carnityl-CoA dehydratse | L-Carnitinyl-CoA <=> crotonobetainyl-CoA + Water | cytosol | 4.2.1.149 | A1UI_RS15085 or WP_001295419.1 | -
2,3-dihydroxybenzoate adenylate synthase | 2,3-Dihydroxybenzoate + ATP + proton => (2,3-Dihydroxybenzoyl)adenylate + Diphosphate | cytosol | 2.7.7.58 | A1UI_RS11930 | -
Protein arginine iminohydrolase | L-Arginyl-Protein + Water + proton <=> Ammonium + Protein L-citrulline | cytosol | - | WP_016241949.1 or A1UI_RS12250 | -
NADPH protein-disulfide oxidoreductase | Nicotinamide adenine dinucleotide phosphate + Protein dithiol <=> proton + Nicotinamide adenine dinucleotide phosphate - reduced + Protein disulfide | cytosol | - | A1UI_RS16305 | -
triphosphoribosyl-dephospho-CoA synthase | ATP + Dephospho-CoA + proton <=> Adenine + 2-(5-triphosphoribosyl)-3-dephospho-CoA | cytosol | - | WP_001295473.1 or A1UI_RS02420 | -
Peptide-methionine thioredoxin-disulfide S-oxidoreductase | Water + Peptide-L-methionine + Oxidized thioredoxin <=> Peptide-L-methionine (R)-S-oxide + Reduced thioredoxin | cytosol | - | A1UI_RS05750 | -

Subsystem: Others